Pyrimidine metabolism in Thermus brockianus
Subsystem of KBase model GCF_001880325.1, a genome-scale metabolic model of Thermus brockianus. It holds 40 reactions and 31 genes.
The model file names no subsystems; reactions are grouped by the subsystem or pathway that their identifiers have in BiGG, VMH, KEGG or MetaCyc, so a group may be only a fragment of its pathway.

reaction | equation | compartment | EC | gene rule | PMID
rxn00364_c0: ATP:CMP phosphotransferase | ATP + CMP + H+ <=> ADP + CDP | cytosol | 2.7.4.14, 2.7.4.25 | A0O31_RS02560 | -
rxn06076_c0: 2'-Deoxycytidine diphosphate:oxidized-thioredoxin 2'-oxidoreductase | CDP + trdrd => H2O + dCDP + trdox | cytosol | 1.17.4.1 | A0O31_RS11520 or A0O31_RS11525 | -
rxn01673_c0: ATP:dCDP phosphotransferase | ATP + dCDP <=> ADP + dCTP | cytosol | 2.7.4.6 | A0O31_RS05965 | -
rxn01672_c0: dCTP aminohydrolase | H2O + H+ + dCTP => NH3 + dUTP | cytosol | 3.5.4.13 | A0O31_RS02830 | -
rxn01678_c0: ATP:dUDP phosphotransferase | ATP + dUDP <=> ADP + dUTP | cytosol | 2.7.4.6 | A0O31_RS05965 | -
rxn01219_c0: ATP:dCMP phosphotransferase | ATP + H+ + dCMP <=> ADP + dCDP | cytosol | 2.7.4.14, 2.7.4.25 | A0O31_RS02560 | -
rxn05289_c0: NADPH:oxidized-thioredoxin oxidoreductase | NADPH + H+ + trdox <=> NADP + trdrd | cytosol | 1.6.4.5, 1.8.1.9 | A0O31_RS04600 and A0O31_RS04265 and A0O31_RS09105 and A0O31_RS09700 | -
rxn06075_c0: 2'-Deoxyuridine 5'-diphosphate:oxidized-thioredoxin 2'-oxidoreductase | UDP + trdrd => H2O + dUDP + trdox | cytosol | 1.17.4.1 | A0O31_RS11520 or A0O31_RS11525 | -
rxn00409_c0: ATP:CDP phosphotransferase | ATP + CDP <=> ADP + CTP | cytosol | 2.7.4.6 | A0O31_RS05965 | -
rxn00410_c0: UTP:ammonia ligase(ADP-forming) | ATP + NH3 + UTP <=> ADP + Phosphate + CTP + 2 H+ | cytosol | 6.3.4.2 | A0O31_RS03140 | -
rxn00407_c0: CTP aminohydrolase | H2O + CTP + H+ => NH3 + UTP | cytosol | 3.5.4.13 | A0O31_RS02830 | -
rxn00412_c0: UTP:L-glutamine amido-ligase (ADP-forming) | H2O + ATP + L-Glutamine + UTP => ADP + Phosphate + L-Glutamate + CTP + 2 H+ | cytosol | 6.3.4.2 | A0O31_RS03140 | -
rxn00368_c0: UTP:cytidine 5'-phosphotransferase | UTP + Cytidine <=> UDP + CMP + H+ | cytosol | 2.7.1.48 | A0O31_RS10550 | -
rxn00117_c0: ATP:UDP phosphotransferase | ATP + UDP <=> ADP + UTP | cytosol | 2.7.4.6 | A0O31_RS05965 | -
rxn01218_c0: 2'-Deoxycytidine 5'-monophosphate phosphohydrolase | H2O + dCMP => Phosphate + Deoxycytidine | cytosol | 3.1.3.-, 3.1.3.5 | A0O31_RS03380 | -
rxn01800_c0: Deoxycytidine aminohydrolase | H2O + H+ + Deoxycytidine => NH3 + Deoxyuridine | cytosol | 3.5.4.14, 3.5.4.5 | A0O31_RS01465 | -
rxn01518_c0: ATP:deoxyuridine 5'-phosphotransferase | ATP + Deoxyuridine <=> ADP + H+ + dUMP | cytosol | 2.7.1.21 | A0O31_RS10510 | -
rxn01521_c0: 2'-Deoxyuridine 5'-monophosphate phosphohydrolase | H2O + dUMP => Phosphate + Deoxyuridine | cytosol | 3.1.3.5 | A0O31_RS03380 or (A0O31_RS05470 and A0O31_RS11535) | -
rxn01799_c0: deoxyuridine:orthophosphate 2-deoxy-D-ribosyltransferase | Phosphate + Deoxyuridine <=> Uracil + deoxyribose-1-phosphate | cytosol | 2.4.2.1, 2.4.2.23, 2.4.2.3 | A0O31_RS02370 and A0O31_RS09310 | -
rxn00776_c0: uracil hydro-lyase (adding D-ribose 5-phosphate;pseudouridine-5'-phosphate-forming) | Uracil + ribose-5-phosphate => H2O + Pseudouridine 5'-phosphate | cytosol | 3.2.-.-, 4.2.1.70 | (A0O31_RS07005 and A0O31_RS04370) or (A0O31_RS06995 and A0O31_RS06720) | -
rxn00711_c0: UMP:diphosphate phospho-alpha-D-ribosyltransferase | Uracil + PRPP => PPi + H+ + UMP | cytosol | 2.4.2.9 | A0O31_RS09430 and A0O31_RS03295 | -
rxn00708_c0: Uridine 5'-monophosphate phosphohydrolase | H2O + UMP => Phosphate + Uridine | cytosol | 3.1.3.5 | A0O31_RS03380 | -
rxn00713_c0: GTP:uridine 5'-phosphotransferase | GTP + Uridine <=> GDP + H+ + UMP | cytosol | 2.7.1.48 | A0O31_RS10550 | -
rxn00709_c0: ATP:uridine 5'-phosphotransferase | ATP + Uridine <=> ADP + H+ + UMP | cytosol | 2.7.1.48 | A0O31_RS10550 | -
rxn00715_c0: ITP:uridine 5'-phosphotransferase | ITP + Uridine <=> H+ + IDP + UMP | cytosol | 2.7.1.48 | A0O31_RS10550 | -
rxn00707_c0: ITP:cytidine 5'-phosphotransferase | ITP + Cytidine <=> CMP + H+ + IDP | cytosol | 2.7.1.48 | A0O31_RS02560 | -
rxn01368_c0: Cytidine aminohydrolase | H2O + H+ + Cytidine <=> NH3 + Uridine | cytosol | 3.5.4.5 | A0O31_RS01465 | -
rxn04464_c0: 5,10-methylenetetrahydrofolate,NADPH:dUMP C-methyltransferase | 5-10-Methylenetetrahydrofolate + dUMP + FADH2 => FAD + H+ + Tetrahydrofolate + dTMP | cytosol | 2.1.1.148 | - | -
rxn01145_c0: Thymidylate 5'-phosphohydrolase | H2O + dTMP => Phosphate + Thymidine | cytosol | 3.1.3.35, 3.1.3.5 | A0O31_RS03380 | -
rxn01143_c0: ATP:thymidine 5'-phosphotransferase | ATP + Thymidine <=> ADP + H+ + dTMP | cytosol | 2.7.1.21 | A0O31_RS10510 | -
rxn01513_c0: ATP:dTMP phosphotransferase | ATP + H+ + dTMP <=> ADP + dTDP | cytosol | 2.7.4.12, 2.7.4.13, 2.7.4.9 | A0O31_RS07515 | -
rxn01512_c0: ATP:dTDP phosphotransferase | ATP + dTDP <=> ADP + TTP | cytosol | 2.7.4.6 | A0O31_RS05965 | -
rxn01362_c0: Orotidine-5'-phosphate:diphosphate phospho-alpha-D-ribosyl-transferase | PRPP + Orotate => PPi + H+ + Orotidylic acid | cytosol | 2.4.2.10 | A0O31_RS07385 | -
rxn00710_c0: orotidine-5'-phosphate carboxy-lyase (UMP-forming) | H+ + Orotidylic acid => CO2 + UMP | cytosol | 4.1.1.23 | A0O31_RS07380 | -
rxn01465_c0: (S)-Dihydroorotate amidohydrolase | H2O + S-Dihydroorotate <=> H+ + N-Carbamoyl-L-aspartate | cytosol | 3.5.2.3 | A0O31_RS09420 | -
rxn00363_c0: Cytidine-5'-monophosphate phosphohydrolase | H2O + CMP => Phosphate + Cytidine | cytosol | 3.1.3.5, 3.1.3.91 | A0O31_RS03380 | -
rxn00369_c0: GTP:cytidine 5'-phosphotransferase | GTP + Cytidine <=> GDP + CMP + H+ | cytosol | 2.7.1.-, 2.7.1.48 | A0O31_RS10550 | -
rxn00365_c0: ATP:cytidine 5'-phosphotransferase | ATP + Cytidine <=> ADP + CMP + H+ | cytosol | 2.7.1.-, 2.7.1.213, 2.7.1.48 | A0O31_RS10550 | -
rxn00414_c0: hydrogen-carbonate:L-glutamine amido-ligase (ADP-forming, carbamate-phosphorylating) | H2O + 2 ATP + L-Glutamine + H2CO3 => 2 ADP + Phosphate + L-Glutamate + 2 H+ + Carbamoylphosphate | cytosol | 6.3.5.5 | A0O31_RS10610 and A0O31_RS06345 | -
rxn01018_c0: Carbamoyl-phosphate:L-aspartate carbamoyltransferase | L-Aspartate + Carbamoylphosphate => Phosphate + H+ + N-Carbamoyl-L-aspartate | cytosol | 2.1.3.2 | A0O31_RS09425 | -

Genes: A0O31_RS02560, A0O31_RS05965, A0O31_RS03380, A0O31_RS07380, A0O31_RS07385, A0O31_RS09420, A0O31_RS10550, A0O31_RS10510, A0O31_RS07005, A0O31_RS04370, A0O31_RS06995, A0O31_RS06720, A0O31_RS09430, A0O31_RS03295, A0O31_RS03140, A0O31_RS09425, A0O31_RS02830, A0O31_RS10610, A0O31_RS06345, A0O31_RS01465, A0O31_RS11520, A0O31_RS11525, A0O31_RS05470, A0O31_RS11535, A0O31_RS02370, A0O31_RS09310, A0O31_RS07515, A0O31_RS04600, A0O31_RS04265, A0O31_RS09105, A0O31_RS09700